One subsystem of AGORA2 Salmonella enterica subsp enterica serovar Heidelberg str 41563, a genome-scale metabolic model of Salmonella enterica subsp enterica serovar Heidelberg str 41563, version 2.01: 16 reactions and 20 genes.

- 2-Deoxy-5-hydroxymethylcytidine-5-diphosphate + ATP <-> 2-Deoxy-5-hydroxymethylcytidine-5-triphosphate + ADP in the cytosol. ATP:2-deoxy-5-hydroxymethylcytidine-5-diphosphate phosphotransferase, encoded by WP_000963846.1.
- cytosine + H2O + H+ -> Ammonium + uracil in the cytosol. Cytosine Deaminase (EC 3.5.4.1), encoded by WP_001180691.1 or SEEH1563_RS28765.
- phosphate + Uridine <-> alpha-D-Ribose 1-phosphate + uracil in the cytosol. Pyrimidine-Nucleoside Phosphorylase (Uracil) (EC 2.4.2.2, 2.4.2.3), encoded by WP_000045169.1 or SEEH1563_RS31780.
- dCTP + 2 H2O -> dUMP + Ammonium + Diphosphate in the cytosol. dCTP aminohydrolase (dUMP-forming), encoded by SEEH1563_RS46550 or WP_000553526.1.
- dUMP + H2O -> Deoxyuridine + phosphate in the cytosol. 5-Nucleotidase (dUMP) (EC 3.1.3.5, 3.1.3.89), encoded by (SEEH1563_RS32865 or SEEH1563_RS34430) or SEEH1563_RS42480.
- 5,6-dihydrouracil + H2O -> N-carbamoyl-beta-alaninate + H+ in the cytosol. Dihydropyrimidinase (5, 6-Dihydrouracil) (EC 3.5.2.2), encoded by SEEH1563_RS45275 or SEEH1563_RS29660.
- 5,6-dihydrothymine + H2O -> 3-Ureidoisobutyrate + H+ in the cytosol. Dihydropyrimidinase (Dihydrothymine) (EC 3.5.2.2), encoded by SEEH1563_RS45275 or SEEH1563_RS29660.
- dUTP + H2O -> dUMP + H+ + Diphosphate in the cytosol. DUTP Diphosphatase (EC 3.6.1.-, 3.6.1.23, 3.6.1.9), encoded by (WP_000976078.1 or SEEH1563_RS40255) or (WP_001531378.1 or SEEH1563_RS43965 or WP_001281933.1).
- 5-Methylcytosine + H2O + H+ -> Ammonium + Thymine in the cytosol. 5-Methylcytosine aminohydrolase (EC 3.5.4.1), encoded by SEEH1563_RS28765 or WP_001180691.1.
- phosphate + Thymidine <-> 2-Deoxy-D-ribose 1-phosphate + Thymine in the cytosol. Thymidine Phosphorylase (EC 2.4.2.2, 2.4.2.4), encoded by WP_000477838.1 or SEEH1563_RS30435.
- H2O + UMP -> phosphate + Uridine in the cytosol. 5-Nucleotidase (UMP) (EC 3.1.3.5), encoded by SEEH1563_RS34430 or SEEH1563_RS32865.
- dCMP + H2O -> Deoxycytidine + phosphate in the cytosol. 5-Nucleotidase (dCMP) (EC 3.1.3.5, 3.1.3.89), encoded by SEEH1563_RS32865 or SEEH1563_RS34430.
- Deoxycytidine + H2O + H+ -> Deoxyuridine + Ammonium in the cytosol. Deoxycytidine Deaminase (EC 3.5.4.5), encoded by (SEEH1563_RS46550 or WP_000553526.1) or SEEH1563_RS34665.
- CMP + H2O -> Cytidine + phosphate in the cytosol. 5-Nucleotidase (CMP) (EC 3.1.3.5, 3.1.3.91), encoded by SEEH1563_RS34430 or SEEH1563_RS32865.
- Cytidine + H2O + H+ -> Ammonium + Uridine in the cytosol. Cytidine Deaminase (EC 3.5.4.5), encoded by (WP_000553526.1 or SEEH1563_RS46550) or SEEH1563_RS34665.
- dTMP + H2O -> phosphate + Thymidine in the cytosol. 5-Nucleotidase (dTMP) (EC 3.1.3.35, 3.1.3.5, 3.1.3.89), encoded by SEEH1563_RS32865 or SEEH1563_RS34430.

Subsystem: Pyrimidine catabolism